Limonene and pinene degradation in Bacillus subtilis (strain 168)
Subsystem of Path2Models BMID000000141836, a genome-scale metabolic model of Bacillus subtilis (strain 168). It holds 3 reactions and 8 genes.
The model assigns no subsystems; reactions are grouped by the KEGG pathway of their KEGG reaction, so a group may be only a fragment of its pathway. Arrows are two-way because the pipeline did not curate directions.

1. alpha-Pinene dehydrogenase, EC 1.14.-.-
   H2O + Myrtenol + an oxidized electron acceptor <=> AH2 + dioxygen + alpha-pinene  (intracellular)
   Genes: cypE or cypX

2. alpha-Pinene monooxygenase, EC 1.14.-.-
   H2O + pinocarveol <=> 2 H(+) + dioxygen + alpha-pinene + 2 e(-)  (intracellular)
   Genes: cypE or cypX

3. Aldehyde:NAD+ oxidoreductase, EC 1.2.1.3
   H2O + perillyl aldehyde + NAD(+) <=> 2 H(+) + NADH(2-) + perillate  (intracellular)
   Genes: gucD or vdhT or dhaS or ywdH or aldY or aldX

Genes: cypE, cypX, gucD, vdhT, dhaS, ywdH, aldY, aldX